A KEGG organism pathway
Organism: Erythrobacter litoralis HTCC2594 (Prokaryotes > Bacteria > Alphaproteobacteria > Erythrobacter)
Genes are placed on KEGG's reference pathway by orthology. The organism may not use every step.

Genes:
ELI_07505: ribosomal protein S1 [K02945]
ELI_03765: ribosomal protein S2 [K02967]
ELI_08160: ribosomal protein S3 [K02982]
ELI_05615: ribosomal protein S4 [K02986]
ELI_08105: ribosomal protein S5 [K02988]
ELI_07360: ribosomal protein S6 [K02990]
ELI_08215: ribosomal protein S7 [K02992]
ELI_08120: ribosomal protein S8 [K02994]
ELI_12865: ribosomal protein S9 [K02996]
ELI_08195: 30S ribosomal protein s10 [K02946]
ELI_08065: ribosomal protein S11 [K02948]
ELI_08220: Ribosomal protein S12, bacterial and chloroplast form [K02950]
ELI_08070: ribosomal protein S13 [K02952]
ELI_08125: ribosomal protein S14 [K02954]
ELI_03530: ribosomal protein S15P [K02956]
ELI_07475: ribosomal protein S16 [K02959]
ELI_08145: ribosomal protein S17 [K02961]
ELI_07365: ribosomal protein S18 [K02963]
ELI_08170: RpsS, ribosomal protein S19 [K02965]
ELI_10560: ribosomal protein S20 [K02968]
ELI_01355: ribosomal protein S21 [K02970]
ELI_00070: ribosomal protein L1 [K02863]
ELI_08175: ribosomal protein L2 [K02886]
ELI_08190: ribosomal protein L3 [K02906]
ELI_08185: ribosomal protein L4 [K02926]
ELI_08130: ribosomal protein L5 [K02931]
ELI_08115: ribosomal protein L6P/L9E [K02933]
ELI_14420: ribosomal protein L7/L12 [K02935]
ELI_07370: ribosomal protein L9 [K02939]
ELI_14425: ribosomal protein L10 [K02864]
ELI_00065: ribosomal protein L11 [K02867]
ELI_12860: ribosomal protein L13 [K02871]
ELI_08140: LSU ribosomal protein L14P [K02874]
ELI_08090: ribosomal protein L15 [K02876]
ELI_08155: ribosomal protein L16/L10E [K02878]
ELI_08055: ribosomal protein L17 [K02879]
ELI_08110: ribosomal protein L18 [K02881]
ELI_07445: ribosomal protein L19 [K02884]
ELI_13820: ribosomal protein L20 [K02887]
ELI_02810: ribosomal protein L21 [K02888]
ELI_08165: ribosomal protein L22 [K02890]
ELI_08180: ribosomal protein L23 [K02892]
ELI_08135: ribosomal protein L24 [K02895]
ELI_05840: ribosomal protein L25 [K02897]
ELI_02815: ribosomal protein L27 [K02899]
ELI_12690: ribosomal protein L28 [K02902]
ELI_08150: ribosomal protein L29 [K02904]
ELI_08100: ribosomal protein L30 [K02907]
ELI_03830: hypothetical protein [K02909]
ELI_08630: LSU ribosomal protein L32P [K02911]
ELI_11955: ribosomal protein L33 [K02913]
ELI_13815: ribosomal protein L35 [K02916]
ELI_10925: ribosomal protein L36 [K02919]
ELI_r15155: 16S ribosomal RNA [K01977]

This pathway is Ribosome - Erythrobacter litoralis HTCC2594.
KEGG pathway eli03010
Class: Genetic Information Processing > Translation
